iAN840m (opencobra/m_model_collection): Cysteine Metabolism
Organism: an organism or community that the file does not name
5 reactions and 9 genes.
The model file names no subsystems; reactions are grouped by the subsystem or pathway that their identifiers have in BiGG, VMH, KEGG or MetaCyc, so a group may be only a fragment of its pathway.

1. Sulfate_adenyltransferase (SADT2), EC 2.7.7.4
   H2O_H2O + Sulfate_O4S + ATP_C10H12N5O13P3 + GTP_C10H12N5O14P3 -> Diphosphate_HO7P2 + Phosphate_HO4P + GDP_C10H12N5O11P2 + Adenosine 5 phosphosulfate  (cytosol)
   Genes: cysN

2. adenylyl sulfate kinase (ADSK), EC 2.7.1.25
   ATP_C10H12N5O13P3 + Adenosine 5 phosphosulfate -> 3 Phosphoadenylyl sulfate + H_H + ADP_C10H12N5O10P2  (cytosol)
   Genes: cysC

3. sulfite reductase (NADPH2) (SULR), EC 1.8.1.2
   3 H2O_H2O + Hydrogen sulfide + 3 Nicotinamide adenine dinucleotide phosphate <-> Sulfite_O3S + 3 Nicotinamide adenine dinucleotide phosphate reduced + 5 H_H  (cytosol)
   Genes: cysI and cysJ

4. serine O acetyltransferase (SERAT), EC 2.3.1.30
   L Serine + Acetyl CoA <-> O Acetyl L serine + Coenzyme A  (cytosol)
   Genes: cysE

5. cysteine_synthase (CYSS), EC 2.5.1.47, 2.5.1.65
   Hydrogen sulfide + O Acetyl L serine -> Acetate_C2H3O2 + H_H + L Cysteine  (cytosol)
   Genes: cysK1 or cysK2 or cysM or cysM2

Genes: cysC, cysK1, cysK2, cysM, cysM2, cysN, cysE, cysI, cysJ